Murein Recycling in an organism or community that the file does not name
Subsystem of NP_bin_49_pep (JianfengLiu1/Biohydrogen_GEMs_iMeta), a genome-scale metabolic model of an organism or community that the file does not name. It holds 16 reactions and 8 genes.
The model file names no subsystems; reactions are grouped by the subsystem or pathway that their identifiers have in BiGG, VMH, KEGG or MetaCyc, so a group may be only a fragment of its pathway.

reaction | equation | compartment | EC | gene rule | PMID
ALAALAD: D-alanine-D-alanine dipeptidase | D-Alanyl-D-alanine + H2O => 2 D-Alanine | cytosol | 3.4.13.22 | NP_bin_49_GM000114 | -
LALGP: L-alanyl-gamma-L-glutamate peptidase | L-alanine-L-glutamate + H2O => L-Alanine + L-Glutamate | cytosol | 3.4.13.18 | NP_bin_49_GM001122 | -
MDDEP1pp: Murein D,D-endopeptidase (murein4px4p) (periplasm) | H2O + Two disacharide linked murein units, tetrapeptide corsslinked tetrapeptide (A2pm->D-ala) (middle of chain) => Two linked disacharide tetrapeptide murein units (uncrosslinked, middle of chain) | periplasm | - | - | -
MLTGY1pp: Murein lytic transglycosylase (murein4p4p) (periplasm) | Two linked disacharide tetrapeptide murein units (uncrosslinked, middle of chain) => 2 N-Acetyl-D-glucosamine(anhydrous)N-Acetylmuramyl-tetrapeptide | periplasm | - | NP_bin_49_GM001244 | -
AGM4PApp: N-Acetyl-D-glucosamine(anhydrous)N-Acetylmuramyl-tetrapeptide amidase (periplasm) | N-Acetyl-D-glucosamine(anhydrous)N-Acetylmuramyl-tetrapeptide + H2O => L-alanine-D-glutamate-meso-2,6-diaminoheptanedioate-D-alanine + N-Acetyl-D-glucosamine(anhydrous)N-Acetylmuramic acid | periplasm | - | NP_bin_49_GM000986 | -
4PEPTabcpp: Tetrapeptide (LalaDgluMdapDala) transport via ABC system (periplasm) | L-alanine-D-glutamate-meso-2,6-diaminoheptanedioate-D-alanine [periplasm] + ATP [cytosol] + H2O [cytosol] => L-alanine-D-glutamate-meso-2,6-diaminoheptanedioate-D-alanine [cytosol] + ADP [cytosol] + H+ [cytosol] + Phosphate [cytosol] | several | - | - | -
4PCP: Tetrapeptide L,D-carboxypeptidase | L-alanine-D-glutamate-meso-2,6-diaminoheptanedioate-D-alanine + H2O => L-alanine-D-glutamate-meso-2,6-diaminoheptanedioate + D-Alanine | cytosol | - | NP_bin_49_GM000311 | -
UM3PL: UDP-N-acetylmuramate:L-alanyl-gamma-D-glutamyl-meso-diaminopimelate ligase | L-alanine-D-glutamate-meso-2,6-diaminoheptanedioate + ATP + UDP-N-acetylmuramate => ADP + H+ + Phosphate + UDP-N-acetylmuramoyl-L-alanyl-D-gamma-glutamyl-meso-2,6-diaminopimelate | cytosol | - | NP_bin_49_GM000834 | -
UM4PL: UDP-N-acetylmuramate:L-alanyl-gamma-D-glutamyl-meso-diaminopimelate-D-alanine ligase | L-alanine-D-glutamate-meso-2,6-diaminoheptanedioate-D-alanine + ATP + UDP-N-acetylmuramate => ADP + H+ + Phosphate + UDP-N-acetylmuramoyl-L-alanyl-D-gamma-glutamyl-meso-2,6-diaminopimelate-D-alanine | cytosol | - | NP_bin_49_GM000834 | -
UM4PCP: UDP-N-acetylmuramoyl-L-alanyl-D-gamma-glutamyl-meso-2,6-diaminopimelate-D-alanine L,D-carboxypeptidase | H2O + UDP-N-acetylmuramoyl-L-alanyl-D-gamma-glutamyl-meso-2,6-diaminopimelate-D-alanine => D-Alanine + UDP-N-acetylmuramoyl-L-alanyl-D-gamma-glutamyl-meso-2,6-diaminopimelate | cytosol | - | NP_bin_49_GM000311 | -
MLDEP1pp: Murein L,D-endopeptidase (murein3px3p) (periplasm) | H2O + Two disacharide linked murein units, tripeptide crosslinked tripeptide (A2pm->A2pm) (middle of chain) => Two linked disacharide tripeptide murein units (uncrosslinked, middle of chain) | periplasm | - | NP_bin_49_GM000600 or NP_bin_49_GM001119 | -
MLTGY3pp: Murein lytic transglycosylase (murein3p3p) (periplasm) | Two linked disacharide tripeptide murein units (uncrosslinked, middle of chain) => 2 N-Acetyl-D-glucosamine(anhydrous)N-Acetylmuramyl-tripeptide | periplasm | - | NP_bin_49_GM001244 | -
AGM3PApp: N-Acetyl-D-glucosamine(anhydrous)N-Acetylmuramyl-tripeptide amidase (periplasm) | N-Acetyl-D-glucosamine(anhydrous)N-Acetylmuramyl-tripeptide + H2O => L-alanine-D-glutamate-meso-2,6-diaminoheptanedioate + N-Acetyl-D-glucosamine(anhydrous)N-Acetylmuramic acid | periplasm | - | NP_bin_49_GM000986 | -
3PEPTabcpp: Tripeptide (LalaDgluMdap) transport via ABC system (periplasm) | L-alanine-D-glutamate-meso-2,6-diaminoheptanedioate [periplasm] + ATP [cytosol] + H2O [cytosol] => L-alanine-D-glutamate-meso-2,6-diaminoheptanedioate [cytosol] + ADP [cytosol] + H+ [cytosol] + Phosphate [cytosol] | several | - | - | -
MLDEP2pp: Murein L,D-endopeptidase (murein5px3p) (periplasm) | H2O + Two disacharide linked murein units, pentapeptide corsslinked tripeptide (A2pm->A2pm) (middle of chain) => Two linked disacharide pentapeptide and tripeptide murein units (uncrosslinked, middle of chain) | periplasm | - | NP_bin_49_GM000600 or NP_bin_49_GM001119 | -
MLTGY2pp: Murein lytic transglycosylase (murein4p3p) (periplasm) | Two linked disacharide tetrapeptide and tripeptide murein units (uncrosslinked, middle of chain) => N-Acetyl-D-glucosamine(anhydrous)N-Acetylmuramyl-tripeptide + N-Acetyl-D-glucosamine(anhydrous)N-Acetylmuramyl-tetrapeptide | periplasm | - | NP_bin_49_GM001244 | -